Aminosugar metabolism in Escherichia coli O104 H4 str Ec12 0466
Subsystem of AGORA2 Escherichia coli O104 H4 str Ec12 0466, a genome-scale metabolic model of Escherichia coli O104 H4 str Ec12 0466, version 2.01. It holds 20 reactions and 36 genes.

1. Hexosaminidase (AHEXASE3), EC 3.2.1.52
   N,N-diacetylchitobiose + H2O ⇌ 2 N-acetyl-D-glucosamine  (cytosol)
   Genes: WP_000529331.1
   MetaNetX MNXR5635

2. UDPglucosamine 4-epimerase (G4E)
   UDP-glucosamine ⇌ UDP-galactosamine  (cytosol)
   Genes: WP_001265438.1 or AK818_RS22685 or AK818_RS05370

3. Hexokinase (D-Glucosamine:ATP) (HEX10), EC 2.7.1.1, 2.7.1.8
   ATP + D-Glucosamine → ADP + D-Glucosamine 6-phosphate + H+  (cytosol)
   Genes: WP_001208134.1 or AK818_RS06000
   Rhea 10951; KEGG R01961; MetaNetX MNXR100613

4. Glucosamine-6-Phosphate Deaminase (G6PDA), EC 3.5.99.6
   D-Glucosamine 6-phosphate + H2O → D-Fructose 6-phosphate + Ammonium  (cytosol)
   Genes: WP_001237072.1 or AK818_RS22295 or WP_000766907.1
   Rhea 12175; KEGG R00765; MetaNetX MNXR99905

5. Glutamine-Fructose-6-Phosphate Transaminase (GF6PTA), EC 2.6.1.16
   D-Fructose 6-phosphate + L-glutamine → D-Glucosamine 6-phosphate + L-glutamate  (cytosol)
   Genes: 1240779.3.3010.peg
   MetaNetX MNXR100107

6. Phosphoacetylglucosamine Mutase (ACGAMPM), EC 5.4.2.3
   N-acetyl-D-glucosamine 6-phosphate(2-) ⇌ N-Acetyl-D-glucosamine 1-phosphate  (cytosol)
   Genes: WP_000816471.1 or AK818_RS18775 or WP_000090635.1
   MetaNetX MNXR95250

7. UDP-N-Acetylglucosamine Diphosphorylase (UAGDP), EC 2.7.7.23
   N-Acetyl-D-glucosamine 1-phosphate + H+ + UTP → Diphosphate + UDP-N-acetyl-alpha-D-glucosamine(2-)  (cytosol)
   Genes: 1240779.3.3011_5_4.peg
   MetaNetX MNXR105033

8. UDP-N-acetylglucosamine 2-epimerase (UAG2E), EC 5.1.3.14
   UDP-N-acetyl-alpha-D-glucosamine(2-) ⇌ UDP-N-acetyl-D-mannosamine  (cytosol)
   Genes: AK818_RS15255 or AK818_RS05345
   MetaNetX MNXR55976

9. UDP-N-acetyl-D-mannosamine oxidoreductase (UACMAMO), EC 1.1.1.336
   H2O + 2 NAD+ + UDP-N-acetyl-D-mannosamine → 3 H+ + 2 NADH + UDP-N-acetyl-D-mannosaminouronate  (cytosol)
   Genes: AK818_RS15260 or WP_000006625.1
   MetaNetX MNXR55975

10. UDP-N-acetyl-D-glucosamine 2-epimerase (Hydrolysis) (UAG2EMA), EC 3.2.1.183, 5.1.3.14, 5.1.3.7
   H2O + UDP-N-acetyl-alpha-D-glucosamine(2-) ⇌ N-acetyl-D-mannosamine + H+ + UDP  (cytosol)
   Genes: AK818_RS05345 or AK818_RS15255
   KEGG R00414; MetaNetX MNXR105025

11. N-acetylneuraminate synthase (ACNAMS), EC 2.5.1.56, 4.1.3.19
   N-acetyl-D-mannosamine + H2O + Phosphoenolpyruvate → N-acetylneuraminate + phosphate  (cytosol)
   Genes: AK818_RS05355 or WP_001034031.1
   MetaNetX MNXR26433

12. N-Acetylneuraminate lyase (ACNML), EC 4.1.3.3
   N-acetylneuraminate → N-acetyl-D-mannosamine + Pyruvate  (cytosol)
   Genes: (WP_000224714.1 or AK818_RS11910) or (WP_000224714.1 or AK818_RS11910)
   Rhea 23299; KEGG R01811; MetaNetX MNXR95296

13. N-Acetyl-D-Mannosamine Kinase (AMANK), EC 2.7.1.60
   N-acetyl-D-mannosamine + ATP → N-acetyl-D-mannosamine 6-phosphate(2-) + ADP + H+  (cytosol)
   Genes: AK818_RS11895 or WP_000209017.1
   Rhea 25256; KEGG R02705; MetaNetX MNXR95805

14. N-acetylmannosamine 6-phosphate epimerase (AMANAPEr), EC 5.1.3.9
   N-acetyl-D-mannosamine 6-phosphate(2-) ⇌ N-acetyl-D-glucosamine 6-phosphate(2-)  (cytosol)
   Genes: AK818_RS11900 or WP_000859648.1 or AK818_RS18150
   MetaNetX MNXR81674

15. N-Acetylglucosamine-6-Phosphate Deacetylase (AGDC), EC 3.5.1.25
   N-acetyl-D-glucosamine 6-phosphate(2-) + H2O → Acetate + D-Glucosamine 6-phosphate  (cytosol)
   Genes: WP_001307408.1 or AK818_RS22290 or WP_000271147.1
   Rhea 22939; KEGG R02059; MetaNetX MNXR95528

16. N-Acetyl-D-mannosamine 6-phosphate hydrolase (AMAPH)
   N-acetyl-D-mannosamine + phosphate ⇌ N-acetyl-D-mannosamine 6-phosphate(2-) + H2O  (cytosol)
   Genes: WP_001299673.1

17. CMP Sialic Acid Synthase (CMPSAS), EC 2.7.7.43
   N-acetylneuraminate + CTP → CMP-N-acetyl-beta-neuraminate(2-) + Diphosphate  (cytosol)
   Genes: AK818_RS05350
   MetaNetX MNXR68555

18. UDP-N-Acetylglucosamine 4-Epimerase (UAG4E), EC 5.1.3.7
   UDP-N-acetyl-alpha-D-glucosamine(2-) ⇌ UDP-N-acetyl-D-galactosamine(2-)  (cytosol)
   Genes: AK818_RS22685 or (AK818_RS22685 or AK818_RS05370 or WP_001265438.1)
   MetaNetX MNXR55978

19. UDP-N-acetylglucosamine acyltransferase (UAGAAT), EC 2.3.1.129
   (R)-3-Hydroxytetradecanoyl-[acyl-carrier protein] + UDP-N-acetyl-alpha-D-glucosamine(2-) ⇌ acyl carrier protein + UDP-3-O-(3-hydroxytetradecanoyl)-N-acetylglucosamine  (cytosol)
   Genes: AK818_RS19790 or WP_000565966.1
   MetaNetX MNXR38095

20. UDP-N-acetylglucosamine 1-carboxyvinyltransferase (EC 2.5.1.7) (UAGCVT_r)
   Phosphoenolpyruvate + UDP-N-acetyl-alpha-D-glucosamine(2-) ⇌ phosphate + UDP-N-acetyl-3-O-(1-carboxyvinyl)-D-glucosamine  (cytosol)
   Genes: AK818_RS11755 or WP_000357259.1
   MetaNetX MNXR55980